One subsystem of Gut microbiome atlas model msp_0431, a genome-scale metabolic model of [Eubacterium] sp. CAG:274 (metagenomic species pangenome msp_0431): 12 reactions.
The model file names no subsystems; reactions are grouped by the subsystem or pathway that their identifiers have in BiGG, VMH, KEGG or MetaCyc, so a group may be only a fragment of its pathway.

1. L-Tyrosine:2-oxoglutarate aminotransferase, EC 2.6.1.1, 2.6.1.1, 2.6.1.9, 2.6.1.5, 2.6.1.57, 2.6.1.9
   2-Oxoglutarate + L-Tyrosine <-> L-Glutamate + p-hydroxyphenylpyruvate  (cytosol)

2. 4-Hydroxyphenylpyruvate:oxygen oxidoreductase, EC 1.13.11.27
   O2 + p-hydroxyphenylpyruvate -> CO2 + Homogentisate  (cytosol)

3. 2-octaprenyl-6-hydroxyphenol methylase, EC 2.1.1.64
   S-Adenosyl-L-methionine + 2-Octaprenyl-6-hydroxyphenol -> S-Adenosyl-homocysteine + H+ + 2-Octaprenyl-6-methoxyphenol  (cytosol)

4. 3-demethylubiquinone-9 3-o-methyltransferase, EC 2.1.1.64
   S-Adenosyl-L-methionine + 2-Octaprenyl-3-methyl-5-hydroxy-6-methoxy-1,4-benzoquinone <-> S-Adenosyl-homocysteine + Ubiquinone-8  (cytosol)

5. S-adenosyl-L-methionine:3-polyprenylcatechol 1-O-methyltransferase, EC 2.1.1.-
   S-Adenosyl-L-methionine + 3-Polyprenylcatechol <-> S-Adenosyl-homocysteine + 2-Polyprenyl-6-methoxyphenol  (cytosol)

6. rxn03397, EC 2.1.1.-
   S-Adenosyl-L-methionine + 2-Octaprenyl-6-methoxy-1,4-benzoquinone -> S-Adenosyl-homocysteine + H+ + 2-Octaprenyl-3-methyl-6-methoxy-1,4-benzoquinone  (cytosol)

7. rxn04674, EC 2.1.1.-
   S-Adenosyl-L-methionine + Demethylphylloquinone -> S-Adenosyl-homocysteine + H+ + Vitamin K1  (cytosol)

8. rxn05024, EC 4.1.3.36
   H+ + Succinylbenzoyl-CoA -> H2O + 1,4-Dihydroxy-2-naphthoyl-CoA  (cytosol)

9. s-adenosylmethione:2-demethylmenaquinol methyltransferase, EC 2.1.1.-
   S-Adenosyl-L-methionine + H+ + 2dmmq7 -> S-Adenosyl-homocysteine + mql7  (cytosol)

10. 2-succinyl-5-enolpyruvyl-6-hydroxy-3-cyclohexene-1-carboxylate, EC 2.2.1.9
   2-Oxoglutarate + H+ + Isochorismate -> CO2 + 2-Succinyl-5-enolpyruvyl-6-hydroxy-3-cyclohexene-1-carboxylate  (cytosol)

11. 2-succinyl-6-hydroxy-2,4-cyclohexadiene-1-carboxylate synthase, EC 4.2.99.20
   2-Succinyl-5-enolpyruvyl-6-hydroxy-3-cyclohexene-1-carboxylate -> Pyruvate + SHCHC  (cytosol)

12. O-succinylbenzoate-CoA synthase, EC 4.2.1.-, 4.2.1.113
   SHCHC -> H2O + Succinylbenzoate  (cytosol)

Subsystem: Ubiquinone and other terpenoid-quinone biosynthesis